2-methyladeninyl adenosylcobamide biosynthesis from adenosylcobinamide-GDP in an organism or community that the file does not name
Subsystem of filtered-Reactions.tbl (DriesClose/Validation-PaRMMoSaHN), a genome-scale metabolic model of an organism or community that the file does not name. It holds 4 reactions and 2 genes.

1. Nicotinate-nucleotide:dimethylbenzimidazole phospho-D-ribosyltransferase (rxn02897_c0), EC 2.4.2.21
   Nicotinate ribonucleotide + Dimethylbenzimidazole ⇌ H+ + Niacin + alpha-Ribazole 5'-phosphate  (cytosol)
   Genes: NOEMGP_03145

2. Adenosylcobalamin 5'-phosphate synthase (rxn03538_c0), EC 2.7.8.26
   alpha-Ribazole + Adenosylcobinamide-GDP ⇌ H+ + GMP + Calomide  (cytosol)
   Genes: NOEMGP_03135

3. Nicotinate-nucleotide 5-hydroxybenzimidazole phosphoribosyltransferase (rxn10582_c0), EC 2.4.2.21
   Nicotinate ribonucleotide + 5-hydroxybenzimidazole → H+ + Niacin + N1-(5-Phospho-alpha-D-ribosyl)-5-hydroxybenzimidazole  (cytosol)
   Genes: NOEMGP_03145

4. adenosylcobinamide-GDP ribazoletransferase (rxn46006_c0), EC 2.7.8.26
   Adenosylcobinamide-GDP + N1-(5-Phospho-alpha-D-ribosyl)-5-hydroxybenzimidazole → H+ + GMP + Coalpha-[alpha-(5-hydroxybenzimidazolyl)]-Cobeta-adenosylcobamide 5'-phosphate  (cytosol)
   Genes: NOEMGP_03135

Genes: NOEMGP_03145, NOEMGP_03135